796 (emmaatlls/git_repository_emma): Aromatic Compound degradation
Organism: an organism or community that the file does not name
5 reactions and 4 genes.
The model file names no subsystems; reactions are grouped by the subsystem or pathway that their identifiers have in BiGG, VMH, KEGG or MetaCyc, so a group may be only a fragment of its pathway.

- Benzaldehyde + H2O + Nicotinamide adenine dinucleotide ⇌ Benzoate + 2 H+ + Nicotinamide adenine dinucleotide - reduced in the cytosol. Benzaldehyde dehydrogenase (EC 1.2.1.28, 1.2.1.29), encoded by CPMLCC_01177.
- Benzoate + 4 H+ + Succinyl-CoA ⇌ Benzoyl-CoA + Succinate in the cytosol. Succinyl:benzoate CoA transferase, no gene assigned.
- Coenzyme A + 4 H+ + O-Succinylbenzoyl-CoA ⇌ Benzoyl-CoA + Succinyl-CoA in the cytosol. Benzoylsuccinyl-CoA thiolase, no gene assigned.
- (Hydroxymethylphenyl)succinyl-CoA + Nicotinamide adenine dinucleotide ⇌ H+ + Nicotinamide adenine dinucleotide - reduced + O-Succinylbenzoyl-CoA in the cytosol. 2-[hydroxy(phenyl)methyl]-succinyl-CoA dehydrogenase, encoded by CPMLCC_03946 and CPMLCC_04173.
- 4-Hydroxybenzaldehyde + H2O + Nicotinamide adenine dinucleotide ⇌ 4-Hydroxybenzoate + 2 H+ + Nicotinamide adenine dinucleotide - reduced in the cytosol. 4-hydroxybenzaldehyde dehydrogenase (EC 1.2.1.28, 1.2.1.64), encoded by CPMLCC_01177 or CPMLCC_01182.

Genes: CPMLCC_01177, CPMLCC_03946, CPMLCC_04173, CPMLCC_01182